capsaicin biosynthesis in an organism or community that the file does not name
Subsystem of Methanothermobacter_A_sp_ (MetabioinfomicsLab/Sanguineti_2025_code), a genome-scale metabolic model of an organism or community that the file does not name. It holds 33 reactions and 1 gene.

1. Butanoate:CoA ligase (AMP-forming) (rxn00873_c0), EC 6.2.1.3
   ATP + CoA + Butyrate → H+ + PPi + AMP + Butyryl-CoA  (cytosol)
   Genes: mca_mca_bin_63425_contig_83482_916_2565

2. Palmitate:CoA ligase (AMP-forming) (rxn00947_c0), EC 6.2.1.3
   ATP + CoA + Palmitate → H+ + PPi + AMP + Palmitoyl-CoA  (cytosol)
   Genes: mca_mca_bin_63425_contig_83482_916_2565

3. FACOAL140(ISO) (rxn05247_c0), EC 6.2.1.3
   ATP + CoA + fa1 → PPi + AMP + fa1coa  (cytosol)
   Genes: mca_mca_bin_63425_contig_83482_916_2565

4. FACOAL150(anteiso) (rxn05248_c0), EC 6.2.1.3
   ATP + CoA + fa4 → PPi + AMP + fa4coa  (cytosol)
   Genes: mca_mca_bin_63425_contig_83482_916_2565

5. FACOAL150(ISO) (rxn05249_c0), EC 6.2.1.3
   ATP + CoA + fa3 → PPi + AMP + fa3coa  (cytosol)
   Genes: mca_mca_bin_63425_contig_83482_916_2565

6. FACOAL160(ISO) (rxn05250_c0), EC 6.2.1.3
   ATP + CoA + fa6 → PPi + AMP + fa6coa  (cytosol)
   Genes: mca_mca_bin_63425_contig_83482_916_2565

7. FACOAL170(anteiso) (rxn05251_c0), EC 6.2.1.3
   ATP + CoA + fa12 → PPi + AMP + fa12coa  (cytosol)
   Genes: mca_mca_bin_63425_contig_83482_916_2565

8. FACOAL170(ISO) (rxn05252_c0), EC 6.2.1.3
   ATP + CoA + fa11 → PPi + AMP + fa11coa  (cytosol)
   Genes: mca_mca_bin_63425_contig_83482_916_2565

9. acyl-coenzyme A ligase (rxn05736_c0), EC 6.2.1.3
   ATP + CoA + Myristic acid → H+ + PPi + AMP + Myristoyl-CoA  (cytosol)
   Genes: mca_mca_bin_63425_contig_83482_916_2565

10. fatty-acid-CoA ligase (decanoate transport via vectoral Co-A coupling) (rxn08448_c0), EC 6.2.1.3
   ATP [cytosol] + CoA [cytosol] + H+ [extracellular space] + Decanoate [extracellular space] → 2 H+ [cytosol] + PPi [cytosol] + AMP [cytosol] + Decanoyl-CoA [cytosol]
   Genes: mca_mca_bin_63425_contig_83482_916_2565

11. fatty-acid-CoA ligase (dodecanoate transport via vectoral Co-A coupling) (rxn08449_c0), EC 6.2.1.3
   ATP [cytosol] + CoA [cytosol] + H+ [extracellular space] + ddca [extracellular space] → 2 H+ [cytosol] + PPi [cytosol] + AMP [cytosol] + Lauroyl-CoA [cytosol]
   Genes: mca_mca_bin_63425_contig_83482_916_2565

12. fatty-acid-CoA ligase (tetradecanoate transport via vectoral Co-A coupling) (rxn08450_c0), EC 6.2.1.3
   ATP [cytosol] + CoA [cytosol] + H+ [extracellular space] + Myristic acid [extracellular space] → 2 H+ [cytosol] + PPi [cytosol] + AMP [cytosol] + Myristoyl-CoA [cytosol]
   Genes: mca_mca_bin_63425_contig_83482_916_2565

13. fatty-acid-CoA ligase (tetradecenoate transport via vectoral Co-A coupling) (rxn08451_c0), EC 6.2.1.3
   ATP [cytosol] + CoA [cytosol] + H+ [extracellular space] + tetradecenoate [extracellular space] → H+ [cytosol] + PPi [cytosol] + AMP [cytosol] + Tetradecenoyl-CoA [cytosol]
   Genes: mca_mca_bin_63425_contig_83482_916_2565

14. fatty-acid-CoA ligase (hexadecanoate transport via vectoral Co-A coupling) (rxn08452_c0), EC 6.2.1.3
   ATP [cytosol] + CoA [cytosol] + H+ [extracellular space] + Palmitate [extracellular space] → 2 H+ [cytosol] + PPi [cytosol] + AMP [cytosol] + Palmitoyl-CoA [cytosol]
   Genes: mca_mca_bin_63425_contig_83482_916_2565

15. fatty-acid-CoA ligase (hexadecenoate transport via vectoral Co-A coupling) (rxn08453_c0), EC 6.2.1.3
   ATP [cytosol] + CoA [cytosol] + H+ [extracellular space] + hexadecenoate [extracellular space] → H+ [cytosol] + PPi [cytosol] + AMP [cytosol] + Hexadecenoyl-CoA [cytosol]
   Genes: mca_mca_bin_63425_contig_83482_916_2565

16. fatty-acid-CoA ligase (octadecanoate transport via vectoral Co-A coupling) (rxn08454_c0), EC 6.2.1.3
   ATP [cytosol] + CoA [cytosol] + H+ [extracellular space] + ocdca [extracellular space] → 2 H+ [cytosol] + PPi [cytosol] + AMP [cytosol] + strcoa [cytosol]
   Genes: mca_mca_bin_63425_contig_83482_916_2565

17. fatty-acid-CoA ligase (octadecenoate transport via vectoral Co-A coupling) (rxn08455_c0), EC 6.2.1.3
   ATP [cytosol] + CoA [cytosol] + H+ [extracellular space] + octadecenoate [extracellular space] → H+ [cytosol] + PPi [cytosol] + AMP [cytosol] + Octadecenoyl-CoA [cytosol]
   Genes: mca_mca_bin_63425_contig_83482_916_2565

18. fatty-acid-CoA ligase (hexanoate transport via vectoral Co-A coupling) (rxn08456_c0), EC 6.2.1.3
   ATP [cytosol] + CoA [cytosol] + H+ [extracellular space] + Hexanoate [extracellular space] → 2 H+ [cytosol] + PPi [cytosol] + AMP [cytosol] + Hexanoyl-CoA [cytosol]
   Genes: mca_mca_bin_63425_contig_83482_916_2565

19. fatty-acid-CoA ligase (octanoate transport via vectoral Co-A coupling) (rxn08457_c0), EC 6.2.1.3
   ATP [cytosol] + CoA [cytosol] + H+ [extracellular space] + octanoate [extracellular space] → 2 H+ [cytosol] + PPi [cytosol] + AMP [cytosol] + Octanoyl-CoA [cytosol]
   Genes: mca_mca_bin_63425_contig_83482_916_2565

20. octanoyl-CoA ligase (rxn09444_c0), EC 6.2.1.3
   ATP + CoA + octanoate → H+ + PPi + AMP + Octanoyl-CoA  (cytosol)
   Genes: mca_mca_bin_63425_contig_83482_916_2565

21. fatty-acid--CoA ligase (octadecynoate) (rxn09447_c0), EC 6.2.1.3
   ATP + CoA + octadecynoate → PPi + AMP + Octadecynoyl-CoA  (cytosol)
   Genes: mca_mca_bin_63425_contig_83482_916_2565

22. acyl-coenzyme A ligase (rxn09449_c0), EC 6.2.1.3
   ATP + CoA + ocdca → H+ + PPi + AMP + strcoa  (cytosol)
   Genes: mca_mca_bin_63425_contig_83482_916_2565

23. acyl-coenzyme A ligase (rxn09452_c0), EC 6.2.1.3
   ATP + CoA + ddca → H+ + PPi + AMP + Lauroyl-CoA  (cytosol)
   Genes: mca_mca_bin_63425_contig_83482_916_2565

24. fatty-acid--CoA ligase (decanoate), peroxisomal (rxn09453_c0), EC 6.2.1.3
   ATP + CoA + Decanoate → H+ + PPi + AMP + Decanoyl-CoA  (cytosol)
   Genes: mca_mca_bin_63425_contig_83482_916_2565

25. fatty-acid--CoA ligase (Iso-C16:1) (rxn10019_c0), EC 6.2.1.3
   ATP + CoA + Fatty acid (Iso-C16:1) ⇌ H+ + PPi + AMP + Iso-C16:1 CoA  (cytosol)
   Genes: mca_mca_bin_63425_contig_83482_916_2565

26. fatty-acid--CoA ligase (anteiso-C17:1) (rxn10020_c0), EC 6.2.1.3
   ATP + CoA + Fatty acid (Anteiso-C17:1) ⇌ H+ + PPi + AMP + Anteiso-C17:1 CoA  (cytosol)
   Genes: mca_mca_bin_63425_contig_83482_916_2565

27. fatty-acid--CoA ligase (Iso-C17:1) (rxn10021_c0), EC 6.2.1.3
   ATP + CoA + Fatty acid (Iso-C17:1) ⇌ H+ + PPi + AMP + Iso-C17:1 CoA  (cytosol)
   Genes: mca_mca_bin_63425_contig_83482_916_2565

28. fatty-acid--CoA ligase (Iso-C14:0) (rxn10404_c0), EC 6.2.1.3
   ATP + CoA + fa1 → PPi + AMP + Iso-C14:0 CoA  (cytosol)
   Genes: mca_mca_bin_63425_contig_83482_916_2565

29. fatty-acid--CoA ligase (anteiso-C15:0) (rxn10405_c0), EC 6.2.1.3
   ATP + CoA + fa4 → PPi + AMP + Anteiso-C15:0 CoA  (cytosol)
   Genes: mca_mca_bin_63425_contig_83482_916_2565

30. fatty-acid--CoA ligase (Iso-C15:0) (rxn10406_c0), EC 6.2.1.3
   ATP + CoA + fa3 → PPi + AMP + Iso-C15:0 CoA  (cytosol)
   Genes: mca_mca_bin_63425_contig_83482_916_2565

31. fatty-acid--CoA ligase (Iso-C16:0) (rxn10407_c0), EC 6.2.1.3
   ATP + CoA + fa6 → PPi + AMP + Iso-C16:0 CoA  (cytosol)
   Genes: mca_mca_bin_63425_contig_83482_916_2565

32. fatty-acid--CoA ligase (Iso-C17:0) (rxn10409_c0), EC 6.2.1.3
   ATP + CoA + fa11 → PPi + AMP + Iso-C17:0 CoA  (cytosol)
   Genes: mca_mca_bin_63425_contig_83482_916_2565

33. acyl coa transferase (c18:1(c9)) (rxn12282_c0), EC 6.2.1.3
   ATP + CoA + Oleate → H+ + PPi + AMP + cis-octadec-9-enoyl-coa  (cytosol)
   Genes: mca_mca_bin_63425_contig_83482_916_2565